# De Novo Triacylglycerol Biosynthesis TG(a-25:0/i-13:0/21:0) (PW165035)

Organism: Bos taurus
Category: Metabolic
Propagated by homology from PW040201

## Reactions among these elements
1. Dihydroxyacetone phosphate + NADH => Glycerol 3-phosphate + NAD; catalysed by Glycerol-3-phosphate dehydrogenase [NAD(+)], cytoplasmic (GPD1)
2. Anteisopentacosanoyl-CoA + Glycerol 3-phosphate => Coenzyme A + LysoPA(a-25:0/0:0); catalysed by Glycerol-3-phosphate acyltransferase (GNPAT)
3. LysoPA(a-25:0/0:0) + Isotridecanoyl-CoA => Coenzyme A + PA(a-25:0/i-13:0); catalysed by 1-Acyl-sn-glycerol-3-phosphate acyltransferase (AGPAT1)
4. PA(a-25:0/i-13:0) + Water => DG(a-25:0/i-13:0/0:0) + Phosphate; catalysed by Phosphatidate phosphatase
5. DG(a-25:0/i-13:0/0:0) + Heneicosanoyl-CoA => TG(a-25:0/i-13:0/21:0) + Coenzyme A; catalysed by Diacylglycerol O-acyltransferase

## Proteins
Glycerol-3-phosphate dehydrogenase [NAD(+)], cytoplasmic (GPD1, Q5EA88)

## Metabolites
Anteisopentacosanoyl-CoA; Coenzyme A; DG(a-25:0/i-13:0/0:0); Dihydroxyacetone phosphate; Glycerol 3-phosphate; Heneicosanoyl-CoA; Hydrogen Ion; Isotridecanoyl-CoA; LysoPA(a-25:0/0:0); NAD; NADH; PA(a-25:0/i-13:0); Phosphate; TG(a-25:0/i-13:0/21:0); Water

## Description
A triglyceride (TG, triacylglycerol, TAG, or triacylglyceride) is an ester derived from glycerol and three fatty acids. Triglycerides are the main constituents of body fat in humans and other animals, as well as vegetable fat. They are also present in the blood to enable the bidirectional transference of adipose fat and blood glucose from the liver, and are a major component of human skin oils. (Wikipedia) De novo biosynthesis of triglycerides is also known as the phosphatidic acid pathway, and it is mainly associated with the liver and adipose tissue. All membrane-localized enzymes are coloured dark green in the image. First, dihydroxyacetone phosphate (or glycerone phosphate) from glycolysis is used by the cytosolic enzyme glycerol-3-phosphate dehydrogenase [NAD(+)] to synthesize sn-glycerol 3-phosphate. Second, the mitochondrial outer membrane enzyme glycerol-3-phosphate acyltransferase esterifies an acyl-group to the sn-1 position of sn-glycerol 3-phosphate to form 1-acyl-sn-glycerol 3-phosphate (lysophosphatidic acid or LPA). The next three steps are localized to the endoplasmic reticulum membrane. The enzyme 1-acyl-sn-glycerol-3-phosphate acyltransferase converts LPA into phosphatidic acid (1,2-diacyl-sn-glycerol 3-phosphate) by esterifying an acyl-group to the sn-2 position of the glycerol backbone. Next, magnesium-dependent phosphatidate phosphatase catalyzes the conversion of phosphatidic acid into diacylglycerol. Last, the enzyme diacylglycerol O-acyltransferase synthesizes triacylglycerol from diacylglycerol and a fatty acyl-CoA.